One subsystem of Path2Models BMID000000140806, a genome-scale metabolic model of Xanthomonas oryzae pv. oryzae (strain PXO99A): 9 reactions and 7 genes.
The model assigns no subsystems; reactions are grouped by the KEGG pathway of their KEGG reaction, so a group may be only a fragment of its pathway. Arrows are two-way because the pipeline did not curate directions.

1. D-glyceraldehyde-3-phosphate aldose-ketose-isomerase, EC 5.3.1.1
   glycerone phosphate ⇌ D-glyceraldehyde 3-phosphate  (intracellular)
   Genes: PXO_01285

2. 1D-myo-Inositol 3-phosphate phosphohydrolase, EC 3.1.3.25
   H2O + 1D-myo-inositol 3-phosphate(2-) ⇌ myo-inositol + phosphate  (intracellular)
   Genes: PXO_00388

3. 1D-myo-Inositol 4-phosphate phosphohydrolase, EC 3.1.3.25
   H2O + 1D-myo-inositol 4-phosphate(2-) ⇌ myo-inositol + phosphate  (intracellular)
   Genes: PXO_00388

4. 1D-myo-Inositol 1-phosphate phosphohydrolase, EC 3.1.3.25
   H2O + 1D-myo-inositol 1-phosphate(2-) ⇌ myo-inositol + phosphate  (intracellular)
   Genes: PXO_00388

5. myo-Inositol-hexakisphosphate 3-phosphohydrolase, EC 3.1.3.62, 3.1.3.8
   H2O + 1D-myo-inositol hexakisphosphate ⇌ 1D-myo-inositol 1,2,4,5,6-pentakisphosphate(10-) + phosphate  (intracellular)
   Genes: PXO_00301

6. myo-inositol-hexakisphosphate 4-phosphohydrolase, EC 3.1.3.26, 3.1.3.62
   H2O + 1D-myo-inositol hexakisphosphate ⇌ 1D-myo-inositol 1,2,3,5,6-pentakisphosphate(10-) + phosphate  (intracellular)
   Genes: PXO_04687

7. 1-Phosphatidyl-D-myo-inositol inositolphosphohydrolase, EC 3.1.4.3, 4.6.1.13
   H2O + a 1-phosphatidyl-1D-myo-inositol ⇌ 1,2-diacyl-sn-glycerol + 1D-myo-inositol 1-phosphate(2-)  (intracellular)
   Genes: PXO_01545 or PXO_02511

8. 3-Oxopropanoate:NAD+ oxidoreductase (decarboxylating, CoA-acetylating), EC 1.2.1.-, 1.2.1.18, 1.2.1.27
   CoA + 3-oxopropanoate + NAD(+) ⇌ NADH(2-) + CO(2) + acetyl-CoA(4-)  (intracellular)
   Genes: PXO_01703

9. 3-Oxopropanoate:NADP+ oxidoreductase (decarboxylating, CoA-acetylating), EC 1.2.1.-, 1.2.1.18
   CO(2) + acetyl-CoA(4-) + NADPH ⇌ CoA + 3-oxopropanoate + NADP(+)  (intracellular)
   Genes: PXO_01703

Genes: PXO_01285, PXO_01703, PXO_00388, PXO_00301, PXO_04687, PXO_01545, PXO_02511

Subsystem: Inositol phosphate metabolism